Aromatic Compound degradation in Rhizobium rhizosphaerae MH17
Subsystem of EMBL GEMs Rhizobium rhizosphaerae MH17, a genome-scale metabolic model of Rhizobium rhizosphaerae MH17. It holds 7 reactions and 4 genes.
The model file names no subsystems; reactions are grouped by the subsystem or pathway that their identifiers have in BiGG, VMH, KEGG or MetaCyc, so a group may be only a fragment of its pathway.

- CoA + 4 H+ + O-Succinylbenzoyl-CoA <-> Succinyl-CoA + Benzoyl-CoA in the cytosol. Benzoylsuccinyl-CoA thiolase, no gene assigned.
- 4-Hydroxybenzoate + Succinyl-CoA <-> Succinate + 4 hydroxybenoyl CoA in the cytosol. Succinyl:4-hydroxybenzoate CoA transferase, no gene assigned.
- NAD+ + Benzyl alcohol <-> H+ + NADH + Benzaldehyde in the cytosol. Benzyl alcohol dehydrogenase (EC 1.1.1.90), encoded by WP_075632888.1.
- H2O + NAD+ + Benzaldehyde -> 2 H+ + NADH + Benzoate in the cytosol. Benzaldehyde dehydrogenase (EC 1.2.1.29), encoded by WP_075632887.1.
- ATP + CoA + 4 H+ + Benzoate -> AMP + Diphosphate + Benzoyl-CoA in the cytosol. Benzoate CoA ligase (EC 6.2.1.25), encoded by WP_075634058.1.
- H2O + NAD+ + 4-Hydroxybenzaldehyde -> 4-Hydroxybenzoate + 2 H+ + NADH in the cytosol. VNDH 2 (EC 1.2.1.64), encoded by WP_075635252.1.
- 4-Hydroxybenzoate + ATP + CoA -> AMP + Diphosphate + 4 hydroxybenoyl CoA in the cytosol. 4-hydroxybenzoate--coenzyme A ligase (EC 6.2.1.27), encoded by WP_075634058.1.